Cholesterol metabolism in Streptococcus agalactiae str Gottschalk 1003A
Subsystem of AGORA2 Streptococcus agalactiae str Gottschalk 1003A, a genome-scale metabolic model of Streptococcus agalactiae str Gottschalk 1003A, version 2.01. It holds 4 reactions and 3 genes.

1. Dimethylallyltranstransferase, EC 2.5.1.1
   Dimethylallyl diphosphate + Isopentenyl diphosphate → Geranyl diphosphate + Diphosphate  (cytosol)
   Genes: unknown genes and SAG0194_RS121610 and unknown gene
   Rhea 22411; KEGG R01658; MetaNetX MNXR97512

2. Geranyltranstransferase, EC 2.5.1.10
   Geranyl diphosphate + Isopentenyl diphosphate → Farnesyl diphosphate + Diphosphate  (cytosol)
   Genes: (SAG0194_RS121610 and unknown genes or SAG0194_RS121610
   Rhea 19364; KEGG R02003; MetaNetX MNXR99634

3. Farnesyltranstransferase, EC 2.5.1.29
   Farnesyl diphosphate + Isopentenyl diphosphate → 2-trans,6-trans,10-trans-geranylgeranyl diphosphate(3-) + Diphosphate  (cytosol)
   Genes: SAG0194_RS112205
   MetaNetX MNXR55435

4. Farnesyltranstransferase (Trans, Trans, Cis-Geranylgeranyl Diphosphate-Generating), EC 2.5.1.-
   Farnesyl diphosphate + Isopentenyl diphosphate → Diphosphate + trans,trans,cis-Geranylgeranyl diphosphate  (cytosol)
   Genes: SAG0194_RS119395
   MetaNetX MNXR99666